Selenoamino acid metabolism in Bacillus cereus VD102
Subsystem of AGORA2 Bacillus cereus VD102, a genome-scale metabolic model of Bacillus cereus VD102, version 2.01. It holds 4 reactions and 21 genes.

reaction | equation | compartment | EC | gene rule | PMID
Cystathionine Gamma-Lyase | Water + selenomethionine ⇌ 2-Oxobutanoate + Methaneselenol + Ammonium | cytosol | 4.4.1.1 | 1053228.3.565.peg | -
Se-Adenosylselenohomocysteine Hydrolase | Water + Se-Adenosylselenohomocysteine → Adenosine + Selenohomocysteine | cytosol | 3.3.1.1 | WP_001007245.1 or IIK_RS03470 or IIK_RS28630 or WP_000589748.1 or WP_000816787.1 or WP_033674189.1 or IIK_RS22795 or IIK_RS16060 or IIK_RS08040 or WP_000798715.1 or IIK_RS09840 or WP_033674170.1 or WP_000844901.1 or WP_001064616.1 or WP_000806354.1 | -
Selanocystathionine Beta-Synthase | Selenohomocysteine + L-serine → Water + Selenocystathionine | cytosol | 4.2.1.22 | IIK_RS02900 | -
selenocysteine synthase | Selenophosphate + L-Seryl-tRNA(Sec) → proton + hydrogenphosphate + L-Selenocysteinyl-tRNA(Sec) | cytosol | 2.9.1.1 | WP_000975470.1 or IIK_RS26355 or WP_000976870.1 or IIK_RS06740 | -